One subsystem of human (SysBioChalmers/EnzymeConstrained_humanModels), a genome-scale metabolic model of Homo sapiens: 12 reactions and 6 genes.

reaction | equation | compartment | EC | gene rule | PMID
Stearoyl Coenzyme A 9-Desaturase | H+ + myristoyl-CoA + NADPH + O2 → (9E)-tetradecenoyl-CoA + 2 H2O + NADP+ | cytosol | 1.14.19.1 | (SCD) or (SCD5) | -
Stearoyl Coenzyme A 9-Desaturase | H+ + myristoyl-CoA + NADPH + O2 → (7Z)-tetradecenoyl-CoA + 2 H2O + NADP+ | cytosol | 1.14.19.1 | (SCD) or (SCD5) | -
Stearoyl Coenzyme A 9-Desaturase | H+ + myristoyl-CoA + NADPH + O2 → 5-tetradecenoyl-CoA + 2 H2O + NADP+ | cytosol | 1.14.19.1 | (SCD) or (SCD5) | -
HMR_2286 | H+ + NADPH + O2 + palmitoyl-CoA → 2 H2O + NADP+ + palmitoleoyl-CoA | cytosol | 1.14.19.1 | (SCD) or (SCD5) | -
Stearoyl Coenzyme A 9-Desaturase | H+ + NADPH + O2 + palmitoyl-CoA → 7-hexadecenoyl-CoA + 2 H2O + NADP+ | cytosol | 1.14.19.1 | (SCD) or (SCD5) | -
Stearoyl Coenzyme A 9-Desaturase | H+ + NADPH + O2 + stearoyl-CoA → (13Z)-octadecenoyl-CoA + 2 H2O + NADP+ | cytosol | 1.14.19.1 | (SCD) or (SCD5) | -
Stearoyl Coenzyme A 9-Desaturase | H+ + NADPH + O2 + stearoyl-CoA → cis-vaccenoyl-CoA + 2 H2O + NADP+ | cytosol | 1.14.19.1 | (SCD) or (SCD5) | -
HMR_2294 | H+ + NADPH + O2 + stearoyl-CoA → 2 H2O + NADP+ + oleoyl-CoA | cytosol | 1.14.19.1 | (SCD) or (SCD5) or (FADS6) | -
HMR 2359 | H+ + NADPH + O2 + oleoyl-CoA → (6Z,9Z)-octadecadienoyl-CoA + 2 H2O + NADP+ | cytosol | 1.14.19.- | (FADS2) or (FADS1) or (FADS3) | -
Stearoyl Coenzyme A 9-Desaturase | H+ + NADPH + O2 + stearoyl-CoA → (9E)-octadecenoyl-CoA + 2 H2O + NADP+ | cytosol | 1.14.19.1 | (SCD) or (SCD5) | -
Stearoyl Coenzyme A 9-Desaturase | H+ + NADPH + O2 + stearoyl-CoA → (7Z)-octadecenoyl-CoA + 2 H2O + NADP+ | cytosol | 1.14.19.1 | (SCD) or (SCD5) | -
HMR 2365 | (8Z,11Z)-eicosadienoyl-CoA + H+ + NADPH + O2 → (5Z,8Z,11Z)-eicosatrienoyl-CoA + 2 H2O + NADP+ | cytosol | 1.14.19.- | (FADS2) or (FADS1) or (FADS3) | -

Subsystem: Fatty acid desaturation (even-chain)